A KEGG organism pathway
Organism: Escherichia coli O8 IAI1 (commensal) (Prokaryotes > Bacteria > Enterobacteria > Escherichia)
Derived from the reference map by orthology, which does not show that the pathway is active here.

Genes:
- tolC (ECIAI1_3183): transport channel [K12340]
- eprI (ECIAI1_2973): Putative Type III secretion EprI protein [K03221]
- epsD (ECIAI1_3110): general secretion pathway protein D precursor [K02453]
- yghF (ECIAI1_3111): putative secretion pathway protein, C-type protein [K02452]
- epsF (ECIAI1_3108): General secretion pathway protein F [K02455]
- ECIAI1_3107: putative general secretion pathway protein G precursor (epsG-like) [K02456]
- conserved hypothetical protein (ECIAI1_3106): putative exported protein [K02457]
- ECIAI1_3105: putative type II secretion protein (GspI-like) [K02458]
- conserved hypothetical protein (ECIAI1_3104): putative exported protein [K02459]
- ECIAI1_3103: putative type II secretion protein (GspK-like) [K02460]
- yghE (ECIAI1_3102): putative secretion pathway protein, L-type protein [K02461]
- yghD (ECIAI1_3101): putative secretion pathway M-type protein, membrane anchored [K02462]
- epsE (ECIAI1_3109): general secretion pathway protein E [K02454; EC 7.4.2.8]
- secD (ECIAI1_0408): SecYEG protein translocase auxillary subunit [K03072]
- secF (ECIAI1_0409): SecYEG protein translocase auxillary subunit [K03074]
- secE (ECIAI1_4195): preprotein translocase membrane subunit [K03073]
- secG (ECIAI1_3323): preprotein translocase membrane subunit [K03075]
- secY (ECIAI1_3449): preprotein translocase membrane subunit [K03076]
- yajC (ECIAI1_0407): SecYEG protein translocase auxillary subunit [K03210]
- yidC (ECIAI1_3885): cytoplasmic insertase into membrane protein, Sec system [K03217]
- secA (ECIAI1_0098): preprotein translocase subunit, ATPase [K03070; EC 7.4.2.8]
- secM (ECIAI1_0097): regulator of secA translation [K13301]
- ftsY (ECIAI1_3611): fused Signal Recognition Particle (SRP) receptor: membrane binding protein; conserved hypothetical protein [K03110]
- secB (ECIAI1_3782): protein export chaperone [K03071]
- ffh (ECIAI1_2732): Signal Recognition Particle (SRP) component with 4.5S RNA (ffs) [K03106; EC 3.6.5.4]
- tatA (ECIAI1_4031): TatABCE protein translocation system subunit [K03116]
- tatB (ECIAI1_4032): TatABCE protein translocation system subunit [K03117]
- tatC (ECIAI1_4033): TatABCE protein translocation system subunit [K03118]
- tatE (ECIAI1_0610): TatABCE protein translocation system subunit [K03425]
- conserved hypothetical protein (ECIAI1_0245): Function of protein is unknown [K11904]
- ECIAI1_0549: putative Rhs element Vgr protein [K11904]
- ECIAI1_0244: Conserved hypothetical protein Aec16 (Hcp-like) [K11903]
- ECIAI1_0235: conserved hypothetical protein, putative lipoprotein [K11906]
- ECIAI1_0229: IcmF-like protein [K11891]
- ECIAI1_0233: Putative membrane protein Aec26 [K11892]
- ECIAI1_0232: putative ATP-dependent Clp proteinase Aec27 ATP-binding chain, with chaperone activity [K11907]

This pathway is Bacterial secretion system - Escherichia coli O8 IAI1 (commensal).
KEGG pathway ecr03070
Class: Environmental Information Processing > Membrane transport

Gram-negative bacteria secrete a wide range of proteins whose functions include biogenesis of organelles, such as pilli and flagella, nutrient acquisition, virulence, and efflux of drugs and other toxins. Six distinct secretion systems have been shown to mediate protein export through the inner and outer membranes of Gram-negative bacteria. These pathways are highly conserved throughout the Gram-negative bacterial species. In Gram-positive bacteria, secreted proteins are commonly translocated across the single membrane by the Sec pathway or the two-arginine (Tat) pathway.
